Pathway: Carbon metabolism - Shewanella baltica OS223
KEGG pathway sbp01200
Organism: Shewanella baltica OS223 (Prokaryotes > Bacteria > other Gammaproteobacteria > Shewanella)
The steps and any description are KEGG's general ones. This genome's genes are matched to them by orthology.
Class: Pathway map

Carbon metabolism is the most basic aspect of life. This map presents an overall view of central carbon metabolism, where the number of carbons is shown for each compound denoted by a circle, excluding a cofactor (CoA, CoM, THF, or THMPT) that is replaced by an asterisk. The map contains carbon utilization pathways of glycolysis (map00010), pentose phosphate pathway (map00030), and citrate cycle (map00020), and six known carbon fixation pathways (map00710 and map00720) as well as some pathways of methane metabolism (map00680). The six carbon fixation pathways are: (1) reductive pentose phosphate cycle (Calvin cycle) in plants and cyanobacteria that perform oxygenic photosynthesis, (2) reductive citrate cycle in photosynthetic green sulfur bacteria and some chemolithoautotrophs, (3) 3-hydroxypropionate bi-cycle in photosynthetic green nonsulfur bacteria, two variants of 4-hydroxybutyrate pathways in Crenarchaeota called (4) hydroxypropionate-hydroxybutyrate cycle and (5) dicarboxylate-hydroxybutyrate cycle, and (6) reductive acetyl-CoA pathway in methanogenic bacteria.

## Pentose phosphate pathway (Pentose phosphate cycle) (module M00004, complete in this genome)
1) beta-D-Glucose 6-phosphate => D-Glucono-1,5-lactone 6-phosphate. beta-D-Glucose 6-phosphate + NADP+ <=> D-Glucono-1,5-lactone 6-phosphate + NADPH + H+ (R02736, EC 1.1.1.363, 1.1.1.49). Catalysed by glucose-6-phosphate 1-dehydrogenase: Sbal223_2254. Alternatively: beta-D-Glucose 6-phosphate + NAD+ <=> D-Glucono-1,5-lactone 6-phosphate + NADH + H+ (R10907, EC 1.1.1.363). Catalysed by glucose-6-phosphate 1-dehydrogenase: Sbal223_2254.
2) D-Glucono-1,5-lactone 6-phosphate => 6-Phospho-D-gluconate. D-Glucono-1,5-lactone 6-phosphate + H2O <=> 6-Phospho-D-gluconate (R02035, EC 3.1.1.31). Catalysed by 6-phosphogluconolactonase: Sbal223_2253.
3) 6-Phospho-D-gluconate => D-Ribulose 5-phosphate. 6-Phospho-D-gluconate + NADP+ <=> D-Ribulose 5-phosphate + CO2 + NADPH + H+ (R01528, EC 1.1.1.44). Catalysed by 6-phosphogluconate dehydrogenase: Sbal223_1534. Alternatively: 6-Phospho-D-gluconate + NAD+ <=> D-Ribulose 5-phosphate + CO2 + NADH + H+ (R10221, EC 1.1.1.343). Catalysed by 6-phosphogluconate dehydrogenase: Sbal223_1534.
4) D-Ribulose 5-phosphate <=> D-Xylulose 5-phosphate (R01529, EC 5.1.3.1). Catalysed by ribulose-phosphate 3-epimerase: Sbal223_3997.
5) From the product of step 3: D-Ribulose 5-phosphate <=> D-Ribose 5-phosphate. D-Ribose 5-phosphate <=> D-Ribulose 5-phosphate (R01056, EC 5.3.1.6). Catalysed by ribose 5-phosphate isomerase A: Sbal223_1064.
6) D-Ribose 5-phosphate + D-Xylulose 5-phosphate <=> Sedoheptulose 7-phosphate + D-Glyceraldehyde 3-phosphate. Sedoheptulose 7-phosphate + D-Glyceraldehyde 3-phosphate <=> D-Ribose 5-phosphate + D-Xylulose 5-phosphate (R01641, EC 2.2.1.1). Catalysed by transketolase: Sbal223_3465.
7) Sedoheptulose 7-phosphate + D-Glyceraldehyde 3-phosphate <=> D-Erythrose 4-phosphate + D-Fructose 6-phosphate (R08575, EC 2.2.1.2). Catalysed by transaldolase: Sbal223_3245.
8) D-Erythrose 4-phosphate + D-Xylulose 5-phosphate <=> D-Fructose 6-phosphate + D-Glyceraldehyde 3-phosphate. D-Fructose 6-phosphate + D-Glyceraldehyde 3-phosphate <=> D-Erythrose 4-phosphate + D-Xylulose 5-phosphate (R01067, EC 2.2.1.1). Catalysed by transketolase: Sbal223_3465.
9) D-Fructose 6-phosphate <=> alpha-D-Glucose 6-phosphate. alpha-D-Glucose 6-phosphate <=> D-Fructose 6-phosphate (R13199, EC 5.3.1.9). Catalysed by glucose-6-phosphate isomerase: Sbal223_3246.
10) alpha-D-Glucose 6-phosphate <=> beta-D-Glucose 6-phosphate (R02739, EC 5.3.1.9). Catalysed by glucose-6-phosphate isomerase: Sbal223_3246.

## Citrate cycle (TCA cycle, Krebs cycle) (module M00009, complete in this genome)
1) Acetyl-CoA + Oxaloacetate <=> Citrate. Citrate + CoA <=> Acetyl-CoA + H2O + Oxaloacetate (R00351, EC 2.3.3.1, 2.3.3.5). Catalysed by citrate synthase: Sbal223_1831; 2-methylcitrate synthase: Sbal223_3946.
2) Citrate => Isocitrate. Citrate <=> cis-Aconitate + H2O (R01325, EC 4.2.1.3). Catalysed by aconitate hydratase 2 / 2-methylisocitrate dehydratase: Sbal223_3848. Then: Isocitrate <=> cis-Aconitate + H2O (R01900, EC 4.2.1.3). Catalysed by aconitate hydratase 2 / 2-methylisocitrate dehydratase: Sbal223_3848. Alternatively: Citrate <=> Isocitrate (R01324, EC 4.2.1.3). Catalysed by aconitate hydratase 2 / 2-methylisocitrate dehydratase: Sbal223_3848.
3) Isocitrate => 2-Oxoglutarate. Isocitrate + NADP+ <=> Oxalosuccinate + NADPH + H+ (R01899, EC 1.1.1.42). Catalysed by isocitrate dehydrogenase: Sbal223_1876. Then: Oxalosuccinate <=> 2-Oxoglutarate + CO2 (R00268, EC 1.1.1.42). Catalysed by isocitrate dehydrogenase: Sbal223_1876. Alternatively: Isocitrate + NADP+ <=> 2-Oxoglutarate + CO2 + NADPH + H+ (R00267, EC 1.1.1.42). Catalysed by isocitrate dehydrogenase: Sbal223_1876. Alternatively: Isocitrate + NAD+ <=> 2-Oxoglutarate + CO2 + NADH + H+ (R00709, EC 1.1.1.41). Catalysed by isocitrate dehydrogenase (NAD+): Sbal223_2992.
4) 2-Oxoglutarate + Enzyme N6-(lipoyl)lysine => [Dihydrolipoyllysine-residue succinyltransferase] S-succinyldihydrolipoyllysine. 2-Oxoglutarate + Thiamin diphosphate <=> 3-Carboxy-1-hydroxypropyl-ThPP + CO2 (R00621, EC 1.2.4.2). Catalysed by 2-oxoglutarate dehydrogenase E1 component: Sbal223_1836. Then: 3-Carboxy-1-hydroxypropyl-ThPP + Enzyme N6-(lipoyl)lysine <=> [Dihydrolipoyllysine-residue succinyltransferase] S-succinyldihydrolipoyllysine + Thiamin diphosphate (R03316, EC 1.2.4.2). Catalysed by 2-oxoglutarate dehydrogenase E1 component: Sbal223_1836. Alternatively: 2-Oxoglutarate + Enzyme N6-(lipoyl)lysine <=> [Dihydrolipoyllysine-residue succinyltransferase] S-succinyldihydrolipoyllysine + CO2 (R01700, EC 1.2.4.2). Catalysed by 2-oxoglutarate dehydrogenase E1 component: Sbal223_1836.
5) [Dihydrolipoyllysine-residue succinyltransferase] S-succinyldihydrolipoyllysine => Succinyl-CoA + Enzyme N6-(dihydrolipoyl)lysine. Succinyl-CoA + Enzyme N6-(dihydrolipoyl)lysine <=> CoA + [Dihydrolipoyllysine-residue succinyltransferase] S-succinyldihydrolipoyllysine (R02570, EC 2.3.1.61). Catalysed by 2-oxoglutarate dehydrogenase E2 component (dihydrolipoamide succinyltransferase): Sbal223_1837.
6) Enzyme N6-(dihydrolipoyl)lysine => Enzyme N6-(lipoyl)lysine. Enzyme N6-(dihydrolipoyl)lysine + NAD+ <=> Enzyme N6-(lipoyl)lysine + NADH + H+ (R07618, EC 1.8.1.4). Catalysed by dihydrolipoyl dehydrogenase: Sbal223_3854.
7) Succinyl-CoA <=> Succinate. ATP + Succinate + CoA <=> ADP + Orthophosphate + Succinyl-CoA (R00405, EC 6.2.1.5). Catalysed by succinyl-CoA synthetase alpha subunit: Sbal223_1839; succinyl-CoA synthetase beta subunit: Sbal223_1838.
8) Succinate <=> Fumarate. Quinone + Succinate <=> Hydroquinone + Fumarate (R02164, EC 1.3.5.1). Catalysed by succinate dehydrogenase flavoprotein subunit: Sbal223_1834; succinate dehydrogenase iron-sulfur subunit: Sbal223_1835; succinate dehydrogenase cytochrome b subunit: Sbal223_1832; succinate dehydrogenase membrane anchor subunit: Sbal223_1833.
9) Fumarate <=> (S)-Malate. (S)-Malate <=> Fumarate + H2O (R01082, EC 4.2.1.2). Catalysed by fumarate hydratase, class I: Sbal223_2375; fumarate hydratase, class II: Sbal223_0542.
10) (S)-Malate <=> Oxaloacetate. (S)-Malate + NAD+ <=> Oxaloacetate + NADH + H+ (R00342, EC 1.1.1.37). Catalysed by malate dehydrogenase: Sbal223_3627.

## Glycolysis, core module involving three-carbon compounds (module M00002, complete in this genome)
1) Glycerone phosphate <=> D-Glyceraldehyde 3-phosphate. D-Glyceraldehyde 3-phosphate <=> Glycerone phosphate (R01015, EC 5.3.1.1). Catalysed by triosephosphate isomerase (TIM): Sbal223_1124.
2) D-Glyceraldehyde 3-phosphate <=> 3-Phospho-D-glyceroyl phosphate. D-Glyceraldehyde 3-phosphate + Orthophosphate + NAD+ <=> 3-Phospho-D-glyceroyl phosphate + NADH + H+ (R01061, EC 1.2.1.12). Catalysed by glyceraldehyde 3-phosphate dehydrogenase (phosphorylating): Sbal223_2229, Sbal223_2231.
3) 3-Phospho-D-glyceroyl phosphate <=> 3-Phospho-D-glycerate. ATP + 3-Phospho-D-glycerate <=> ADP + 3-Phospho-D-glyceroyl phosphate (R01512, EC 2.7.2.3). Catalysed by phosphoglycerate kinase: Sbal223_3463.
4) 3-Phospho-D-glycerate <=> 2-Phospho-D-glycerate. 2-Phospho-D-glycerate <=> 3-Phospho-D-glycerate (R01518, EC 5.4.2.12). Catalysed by 2,3-bisphosphoglycerate-independent phosphoglycerate mutase: Sbal223_0047.
5) 2-Phospho-D-glycerate <=> Phosphoenolpyruvate. 2-Phospho-D-glycerate <=> Phosphoenolpyruvate + H2O (R00658, EC 4.2.1.11). Catalysed by enolase 1/2/3: Sbal223_1237.
6) Phosphoenolpyruvate => Pyruvate. ATP + Pyruvate <=> ADP + Phosphoenolpyruvate (R00200, EC 2.7.1.40). Catalysed by pyruvate kinase: Sbal223_2256.

## Methylcitrate cycle (module M00982, complete in this genome)
1) Oxaloacetate + Propanoyl-CoA <=> 2-Methylcitrate. 2-Methylcitrate + CoA <=> Propanoyl-CoA + Oxaloacetate + H2O (R00931, EC 2.3.3.5). Catalysed by 2-methylcitrate synthase: Sbal223_3946.
2) 2-Methylcitrate => 2-Methyl-trans-aconitate. 2-Methylcitrate <=> 2-Methyl-trans-aconitate + H2O (R11263, EC 4.2.1.117). Catalysed by 2-methylcitrate dehydratase (2-methyl-trans-aconitate forming): Sbal223_3947.
3) 2-Methyl-trans-aconitate <=> (Z)-But-2-ene-1,2,3-tricarboxylate (R11264, EC 5.3.3.-). Catalysed by 2-methylaconitate isomerase: Sbal223_3948.
4) (Z)-But-2-ene-1,2,3-tricarboxylate <=> (2S,3R)-3-Hydroxybutane-1,2,3-tricarboxylate. (2S,3R)-3-Hydroxybutane-1,2,3-tricarboxylate <=> (Z)-But-2-ene-1,2,3-tricarboxylate + H2O (R04425, EC 4.2.1.99). Catalysed by aconitate hydratase 2 / 2-methylisocitrate dehydratase: Sbal223_3848.
5) (2S,3R)-3-Hydroxybutane-1,2,3-tricarboxylate <=> Succinate. (2S,3R)-3-Hydroxybutane-1,2,3-tricarboxylate <=> Pyruvate + Succinate (R00409, EC 4.1.3.30). Catalysed by isocitrate/methylisocitrate lyase: Sbal223_3042; methylisocitrate lyase: Sbal223_3945.
6) Succinate <=> Fumarate. Reaction R02164 (Sbal223_1834, Sbal223_1835, Sbal223_1832, Sbal223_1833), as in step 8 of module M00009.
7) Fumarate <=> (S)-Malate. Reaction R01082 (Sbal223_2375, Sbal223_0542), as in step 9 of module M00009.
8) (S)-Malate <=> Oxaloacetate. Reaction R00342 (Sbal223_3627), as in step 10 of module M00009.

## Glyoxylate cycle (module M00012, complete in this genome)
1) Acetyl-CoA + Oxaloacetate <=> Citrate. Reaction R00351 (Sbal223_1831, Sbal223_3946), as in step 1 of module M00009.
2) Citrate => cis-Aconitate. Reaction R01325 (Sbal223_3848), as in step 2 of module M00009.
3) cis-Aconitate => Isocitrate. Reaction R01900 (Sbal223_3848), as in step 2 of module M00009.
4) Isocitrate => Glyoxylate. Isocitrate <=> Succinate + Glyoxylate (R00479, EC 4.1.3.1). Catalysed by isocitrate/methylisocitrate lyase: Sbal223_3042.
5) Acetyl-CoA + Glyoxylate <=> (S)-Malate. (S)-Malate + CoA <=> Acetyl-CoA + H2O + Glyoxylate (R00472, EC 2.3.3.9). Catalysed by malate synthase: Sbal223_3043.
6) (S)-Malate <=> Oxaloacetate. Reaction R00342 (Sbal223_3627), as in step 10 of module M00009.

## Entner-Doudoroff pathway, glucose-6P => glyceraldehyde-3P + pyruvate (module M00008, complete in this genome)
1) beta-D-Glucose 6-phosphate => D-Glucono-1,5-lactone 6-phosphate. Reaction R02736 (Sbal223_2254), as in step 1 of module M00004.
2) D-Glucono-1,5-lactone 6-phosphate => 6-Phospho-D-gluconate. Reaction R02035 (Sbal223_2253), as in step 2 of module M00004.
3) 6-Phospho-D-gluconate => 2-Dehydro-3-deoxy-6-phospho-D-gluconate. 6-Phospho-D-gluconate <=> 2-Dehydro-3-deoxy-6-phospho-D-gluconate + H2O (R02036, EC 4.2.1.12). Catalysed by phosphogluconate dehydratase: Sbal223_2252.
4) 2-Dehydro-3-deoxy-6-phospho-D-gluconate <=> D-Glyceraldehyde 3-phosphate + Pyruvate (R05605, EC 4.1.2.14). Catalysed by 2-dehydro-3-deoxyphosphogluconate aldolase / (4S)-4-hydroxy-2-oxoglutarate aldolase: Sbal223_2251.

## Glycine cleavage system (module M00621, complete in this genome)
1) Glycine + Lipoylprotein <=> [Protein]-S8-aminomethyldihydrolipoyllysine + CO2 (R03425, EC 1.4.4.2). Catalysed by glycine cleavage system P protein (glycine dehydrogenase): Sbal223_3617.
2) [Protein]-S8-aminomethyldihydrolipoyllysine + Tetrahydrofolate <=> Dihydrolipoylprotein + 5,10-Methylenetetrahydrofolate + Ammonia (R04125, EC 2.1.2.10). Catalysed by glycine cleavage system T protein (aminomethyltransferase): Sbal223_3619.
3) Dihydrolipoylprotein => Lipoylprotein. Dihydrolipoylprotein + NAD+ <=> Lipoylprotein + NADH + H+ (R03815, EC 1.8.1.4). Catalysed by dihydrolipoyl dehydrogenase: Sbal223_3854.
4) From the substrate of step 2: Glycine + Tetrahydrofolate => Ammonia + 5,10-Methylenetetrahydrofolate. Glycine + Tetrahydrofolate + NAD+ <=> 5,10-Methylenetetrahydrofolate + Ammonia + CO2 + NADH + H+ (R01221, EC 1.4.1.27). Catalysed by glycine cleavage system P protein (glycine dehydrogenase): Sbal223_3617; dihydrolipoyl dehydrogenase: Sbal223_3854; glycine cleavage system T protein (aminomethyltransferase): Sbal223_3619; glycine cleavage system H protein: Sbal223_3618.

## Serine biosynthesis, glycerate-3P => serine (module M00020, complete in this genome)
1) 3-Phospho-D-glycerate => 3-Phosphonooxypyruvate. 3-Phospho-D-glycerate + NAD+ <=> 3-Phosphonooxypyruvate + NADH + H+ (R01513, EC 1.1.1.95). Catalysed by D-3-phosphoglycerate dehydrogenase / 2-oxoglutarate reductase: Sbal223_0861.
2) 3-Phosphonooxypyruvate => O-Phospho-L-serine. O-Phospho-L-serine + 2-Oxoglutarate <=> 3-Phosphonooxypyruvate + L-Glutamate (R04173, EC 2.6.1.52). Catalysed by phosphoserine aminotransferase: Sbal223_2059.
3) O-Phospho-L-serine => L-Serine. O-Phospho-L-serine + H2O <=> L-Serine + Orthophosphate (R00582, EC 3.1.3.3). Catalysed by phosphoserine phosphatase: Sbal223_1145.

## Cysteine biosynthesis, serine => cysteine (module M00021, complete in this genome)
1) L-Serine => O-Acetyl-L-serine. L-Serine + Acetyl-CoA <=> O-Acetyl-L-serine + CoA (R00586, EC 2.3.1.30). Catalysed by serine O-acetyltransferase: Sbal223_1959.
2) O-Acetyl-L-serine + Hydrogen sulfide => L-Cysteine. O-Acetyl-L-serine + Hydrogen sulfide <=> L-Cysteine + Acetate (R00897, EC 2.5.1.47). Catalysed by cysteine synthase: Sbal223_1699, Sbal223_2267.

## Phosphate acetyltransferase-acetate kinase pathway, acetyl-CoA => acetate (module M00579, complete in this genome)
1) Acetyl-CoA <=> Acetyl phosphate. Acetyl-CoA + Orthophosphate <=> CoA + Acetyl phosphate (R00230, EC 2.3.1.8). Catalysed by phosphate acetyltransferase: Sbal223_1690.
2) Acetyl phosphate <=> Acetate. ATP + Acetate <=> ADP + Acetyl phosphate (R00315, EC 2.7.2.1). Catalysed by acetate kinase: Sbal223_1691.

## Reductive pentose phosphate cycle (Calvin cycle) (module M00165, partly present)
1) CO2 + D-Ribulose 1,5-bisphosphate => 3-Phospho-D-glycerate. Reaction R00024. No gene is listed for this step.
2) 3-Phospho-D-glycerate <=> 3-Phospho-D-glyceroyl phosphate. Reaction R01512 (Sbal223_3463), as in step 3 of module M00002.
3) 3-Phospho-D-glyceroyl phosphate <=> D-Glyceraldehyde 3-phosphate. Reaction R01061 (Sbal223_2229, Sbal223_2231), as in step 2 of module M00002.
4) D-Glyceraldehyde 3-phosphate <=> Glycerone phosphate. Reaction R01015 (Sbal223_1124), as in step 1 of module M00002.
5) D-Glyceraldehyde 3-phosphate + Glycerone phosphate <=> D-Fructose 1,6-bisphosphate. D-Fructose 1,6-bisphosphate <=> Glycerone phosphate + D-Glyceraldehyde 3-phosphate (R01068, EC 4.1.2.13). Catalysed by fructose-bisphosphate aldolase, class II: Sbal223_3462.
6) D-Fructose 1,6-bisphosphate => D-Fructose 6-phosphate. D-Fructose 1,6-bisphosphate + H2O <=> D-Fructose 6-phosphate + Orthophosphate (R00762, EC 3.1.3.11). Catalysed by fructose-1,6-bisphosphatase I: Sbal223_3663.
7) D-Fructose 6-phosphate + D-Glyceraldehyde 3-phosphate <=> D-Erythrose 4-phosphate + D-Xylulose 5-phosphate. Reaction R01067 (Sbal223_3465), as in step 8 of module M00004.
8) D-Erythrose 4-phosphate + Glycerone phosphate => Sedoheptulose 1,7-bisphosphate. Sedoheptulose 1,7-bisphosphate <=> Glycerone phosphate + D-Erythrose 4-phosphate (R01829, EC 4.1.2.13). Catalysed by fructose-bisphosphate aldolase, class II: Sbal223_3462.
9) From the product of step 7: D-Erythrose 4-phosphate + D-Fructose 6-phosphate <=> Sedoheptulose 7-phosphate + D-Glyceraldehyde 3-phosphate. Reaction R08575 (Sbal223_3245), as in step 7 of module M00004.
10) From the product of step 8: Sedoheptulose 1,7-bisphosphate => Sedoheptulose 7-phosphate. Reaction R01845. No gene is listed for this step.
11) Sedoheptulose 7-phosphate + D-Glyceraldehyde 3-phosphate <=> D-Ribose 5-phosphate + D-Xylulose 5-phosphate. Reaction R01641 (Sbal223_3465), as in step 6 of module M00004.
12) D-Ribose 5-phosphate <=> D-Ribulose 5-phosphate. Reaction R01056 (Sbal223_1064), as in step 5 of module M00004.
13) From the product of step 11: D-Xylulose 5-phosphate <=> D-Ribulose 5-phosphate. Reaction R01529 (Sbal223_3997), as in step 4 of module M00004.
14) D-Ribulose 5-phosphate => D-Ribulose 1,5-bisphosphate. Reaction R01523. No gene is listed for this step.

## Photorespiration (module M00532, partly present)
1) D-Ribulose 1,5-bisphosphate => 2-Phosphoglycolate + 3-Phospho-D-glycerate. Reaction R03140. No gene is listed for this step.
2) 2-Phosphoglycolate => Glycolate. Reaction R01334. No gene is listed for this step.
3) Glycolate + Oxygen => Glyoxylate + Hydrogen peroxide. Reaction R00475. No gene is listed for this step.
4) Hydrogen peroxide => Oxygen. 2 Hydrogen peroxide <=> Oxygen + 2 H2O (R00009, EC 1.11.1.6). Catalysed by catalase: Sbal223_2771, Sbal223_3392.
5) From the product of step 3: Glyoxylate + L-Glutamate => 2-Oxoglutarate + Glycine. Glycine + 2-Oxoglutarate <=> Glyoxylate + L-Glutamate (R00372, EC 2.6.1.44). Catalysed by alanine-glyoxylate transaminase / serine-glyoxylate transaminase / serine-pyruvate transaminase: Sbal223_3930.
  Alternative to step 5: Glyoxylate => Glycine. L-Alanine + Glyoxylate <=> Pyruvate + Glycine (R00369, EC 2.6.1.44). Catalysed by alanine-glyoxylate transaminase / serine-glyoxylate transaminase / serine-pyruvate transaminase: Sbal223_3930.
6) Glycine => L-Serine. 5,10-Methylenetetrahydrofolate + Glycine + H2O <=> Tetrahydrofolate + L-Serine (R00945, EC 2.1.2.1). Catalysed by glycine hydroxymethyltransferase: Sbal223_1209.
7) L-Serine + Glyoxylate <=> Hydroxypyruvate + Glycine (R00588, EC 2.6.1.45). Catalysed by alanine-glyoxylate transaminase / serine-glyoxylate transaminase / serine-pyruvate transaminase: Sbal223_3930.
8) Hydroxypyruvate => D-Glycerate. D-Glycerate + NAD+ <=> Hydroxypyruvate + NADH + H+ (R01388, EC 1.1.1.29). Catalysed by glycerate dehydrogenase: Sbal223_3304.
9) D-Glycerate => 3-Phospho-D-glycerate. Reaction R01514. No gene is listed for this step.
10) From the product of step 7: Glycine => Ammonia. Reaction R01221 (Sbal223_3617, Sbal223_3854, Sbal223_3619, Sbal223_3618), as in step 4 of module M00621.

## C4-dicarboxylic acid cycle, phosphoenolpyruvate carboxykinase type (module M00170, partly present)
1) Phosphoenolpyruvate => Oxaloacetate. Orthophosphate + Oxaloacetate <=> H2O + Phosphoenolpyruvate + CO2 (R00345, EC 4.1.1.31). Catalysed by phosphoenolpyruvate carboxylase: Sbal223_4015.
2) Oxaloacetate <=> L-Aspartate. Reaction R00355. No gene is listed for this step.
3) L-Aspartate <=> Oxaloacetate. Reaction R00355. No gene is listed for this step.
4) Oxaloacetate => Phosphoenolpyruvate. ATP + Oxaloacetate <=> ADP + Phosphoenolpyruvate + CO2 (R00341, EC 4.1.1.49). Catalysed by phosphoenolpyruvate carboxykinase (ATP): Sbal223_0148.

## Further reactions
  Acetyl-CoA => Malonyl-CoA. ATP + Acetyl-CoA + HCO3- <=> ADP + Orthophosphate + Malonyl-CoA (R00742, EC 6.4.1.2). Catalysed by acetyl-CoA carboxylase biotin carboxyl carrier protein: Sbal223_3799.
  3-Hydroxypropionyl-CoA => Propenoyl-CoA. 3-Hydroxypropionyl-CoA <=> Propenoyl-CoA + H2O (R03045, EC 4.2.1.17). Catalysed by 3-hydroxyacyl-CoA dehydrogenase / enoyl-CoA hydratase / 3-hydroxybutyryl-CoA epimerase: Sbal223_1598; 3-hydroxyacyl-CoA dehydrogenase / enoyl-CoA hydratase / 3-hydroxybutyryl-CoA epimerase / enoyl-CoA isomerase: Sbal223_0020.
  Crotonoyl-CoA <=> (S)-3-Hydroxybutanoyl-CoA. (S)-3-Hydroxybutanoyl-CoA <=> Crotonoyl-CoA + H2O (R03026, EC 4.2.1.17). Catalysed by 3-hydroxyacyl-CoA dehydrogenase / enoyl-CoA hydratase / 3-hydroxybutyryl-CoA epimerase: Sbal223_1598; 3-hydroxyacyl-CoA dehydrogenase / enoyl-CoA hydratase / 3-hydroxybutyryl-CoA epimerase / enoyl-CoA isomerase: Sbal223_0020.
  (S)-3-Hydroxybutanoyl-CoA <=> Acetoacetyl-CoA. (S)-3-Hydroxybutanoyl-CoA + NAD+ <=> Acetoacetyl-CoA + NADH + H+ (R01975, EC 1.1.1.35). Catalysed by 3-hydroxyacyl-CoA dehydrogenase / enoyl-CoA hydratase / 3-hydroxybutyryl-CoA epimerase: Sbal223_1598; 3-hydroxyacyl-CoA dehydrogenase / enoyl-CoA hydratase / 3-hydroxybutyryl-CoA epimerase / enoyl-CoA isomerase: Sbal223_0020.
  Acetoacetyl-CoA <=> Acetyl-CoA. 2 Acetyl-CoA <=> CoA + Acetoacetyl-CoA (R00238, EC 2.3.1.9). Catalysed by acetyl-CoA C-acetyltransferase: Sbal223_2856.
  Pyruvate => Phosphoenolpyruvate. ATP + Pyruvate + H2O <=> AMP + Phosphoenolpyruvate + Orthophosphate (R00199, EC 2.7.9.2). Catalysed by pyruvate, water dikinase: Sbal223_1863.
  alpha-D-Glucose => alpha-D-Glucose 6-phosphate. ATP + alpha-D-Glucose <=> ADP + alpha-D-Glucose 6-phosphate (R01786, EC 2.7.1.2). Catalysed by glucokinase: Sbal223_2948.
  (S)-Malate <=> Pyruvate. (S)-Malate + NAD+ <=> Pyruvate + CO2 + NADH + H+ (R00214, EC 1.1.1.38). Catalysed by malate dehydrogenase (oxaloacetate-decarboxylating): Sbal223_3566.
  Acetate => Acetyl-CoA. ATP + Acetate + CoA <=> AMP + Diphosphate + Acetyl-CoA (R00235, EC 6.2.1.1). Catalysed by acetyl-CoA synthetase: Sbal223_2532.
  Formate + Tetrahydrofolate => 10-Formyltetrahydrofolate. Tetrahydrofolate + Formate + ATP <=> ADP + Orthophosphate + 10-Formyltetrahydrofolate (R00943, EC 6.3.4.3). Catalysed by formate--tetrahydrofolate ligase: Sbal223_3748.
  10-Formyltetrahydrofolate => 5,10-Methenyltetrahydrofolate. 5,10-Methenyltetrahydrofolate + H2O <=> 10-Formyltetrahydrofolate + H+ (R01655, EC 3.5.4.9). Catalysed by methylenetetrahydrofolate dehydrogenase (NADP+) / methenyltetrahydrofolate cyclohydrolase: Sbal223_2752.
  5,10-Methenyltetrahydrofolate => 5,10-Methylenetetrahydrofolate. 5,10-Methylenetetrahydrofolate + NADP+ <=> 5,10-Methenyltetrahydrofolate + NADPH (R01220, EC 1.5.1.5). Catalysed by methylenetetrahydrofolate dehydrogenase (NADP+) / methenyltetrahydrofolate cyclohydrolase: Sbal223_2752.
  5,10-Methylenetetrahydrofolate => 5-Methyltetrahydrofolate. 5-Methyltetrahydrofolate + NAD+ <=> 5,10-Methylenetetrahydrofolate + NADH + H+ (R07168, EC 1.5.1.54). Catalysed by methylenetetrahydrofolate reductase (NADH): Sbal223_0566.
  3-Oxopropanoate => Acetyl-CoA. 3-Oxopropanoate + CoA + NAD+ <=> Acetyl-CoA + CO2 + NADH + H+ (R00705, EC 1.2.1.18, 1.2.1.27). Catalysed by malonate-semialdehyde dehydrogenase (acetylating) / methylmalonate-semialdehyde dehydrogenase: Sbal223_2855, Sbal223_3204.
  3-Oxopropanoate => Acetyl-CoA. 3-Oxopropanoate + CoA + NADP+ <=> Acetyl-CoA + CO2 + NADPH + H+ (R00706, EC 1.2.1.18). Catalysed by malonate-semialdehyde dehydrogenase (acetylating) / methylmalonate-semialdehyde dehydrogenase: Sbal223_2855, Sbal223_3204.
  (S)-Malate <=> Pyruvate + CO2. (S)-Malate + NADP+ <=> Pyruvate + CO2 + NADPH + H+ (R00216, EC 1.1.1.40). Catalysed by malate dehydrogenase (oxaloacetate-decarboxylating)(NADP+): Sbal223_0502.
  D-Ribose 5-phosphate <=> 5-Phospho-alpha-D-ribose 1-diphosphate. ATP + D-Ribose 5-phosphate <=> AMP + 5-Phospho-alpha-D-ribose 1-diphosphate (R01049, EC 2.7.6.1). Catalysed by ribose-phosphate pyrophosphokinase: Sbal223_3550.
  Pyruvate => Acetyl-CoA. Pyruvate + CoA + NAD+ <=> Acetyl-CoA + CO2 + NADH + H+ (R00209, EC 1.2.1.104). Catalysed by pyruvate dehydrogenase E1 component: Sbal223_3856; dihydrolipoyl dehydrogenase: Sbal223_3854; pyruvate dehydrogenase E2 component (dihydrolipoyllysine-residue acetyltransferase): Sbal223_3855.
  Crotonoyl-CoA => Butanoyl-CoA. Butanoyl-CoA + NAD+ <=> Crotonoyl-CoA + NADH + H+ (R01171, EC 1.3.1.44). Catalysed by enoyl-[acyl-carrier protein] reductase / trans-2-enoyl-CoA reductase (NAD+): Sbal223_2744.
  2-Oxoglutarate => Succinyl-CoA. 2-Oxoglutarate + CoA + NAD+ <=> Succinyl-CoA + CO2 + NADH + H+ (R08549, EC 1.2.1.105). Catalysed by 2-oxoglutarate dehydrogenase E1 component: Sbal223_1836; dihydrolipoyl dehydrogenase: Sbal223_3854; 2-oxoglutarate dehydrogenase E2 component (dihydrolipoamide succinyltransferase): Sbal223_1837.
  alpha-D-Glucose 6-phosphate <=> beta-D-Fructose 6-phosphate (R02740, EC 5.3.1.9). Catalysed by glucose-6-phosphate isomerase: Sbal223_3246.
  L-Serine => Ammonia + Pyruvate. L-Serine <=> Pyruvate + Ammonia (R00220, EC 4.3.1.17, 4.3.1.19). Catalysed by L-serine dehydratase: Sbal223_1942; threonine dehydratase: Sbal223_3931.
  Formate => CO2. Formate + NAD+ <=> H+ + CO2 + NADH (R00519, EC 1.17.1.9). Catalysed by formate dehydrogenase major subunit: Sbal223_0229, Sbal223_0233, Sbal223_3421; formate dehydrogenase iron-sulfur subunit: Sbal223_0105, Sbal223_0228, Sbal223_0232; formate dehydrogenase subunit gamma: Sbal223_0106, Sbal223_0227, Sbal223_0231.
  D-Gluconic acid => 6-Phospho-D-gluconate. ATP + D-Gluconic acid <=> ADP + 6-Phospho-D-gluconate (R01737, EC 2.7.1.12). Catalysed by gluconokinase: Sbal223_3978.
  Formaldehyde => Formate. S-Formylglutathione + H2O <=> Formate + Glutathione (R00527, EC 3.1.2.12). Catalysed by S-formylglutathione hydrolase: Sbal223_1941.
  Formaldehyde => Formate. S-(Hydroxymethyl)glutathione + NAD+ <=> S-Formylglutathione + NADH + H+ (R06983, EC 1.1.1.284). Catalysed by S-(hydroxymethyl)glutathione dehydrogenase / alcohol dehydrogenase: Sbal223_1940.

## Modules complete in this genome
  Serine biosynthesis, glycerate-3P => serine (M00020)
  Cysteine biosynthesis, serine => cysteine (M00021)
  Citrate cycle, first carbon oxidation, oxaloacetate => 2-oxoglutarate (M00010)
  Citrate cycle, second carbon oxidation, 2-oxoglutarate => oxaloacetate (M00011)
  Glyoxylate cycle (M00012)
  Glycolysis, core module involving three-carbon compounds (M00002)
  Pentose phosphate pathway (Pentose phosphate cycle) (M00004)
  PRPP biosynthesis, ribose-5P => PRPP (M00005)
  Pentose phosphate pathway, oxidative phase, glucose-6P => ribulose-5P (M00006)
  Pentose phosphate pathway, non-oxidative phase, fructose-6P => ribose-5P (M00007)
  Entner-Doudoroff pathway, glucose-6P => glyceraldehyde-3P + pyruvate (M00008)
  Citrate cycle (TCA cycle, Krebs cycle) (M00009)
  Glycine cleavage system (M00621)
  Phosphate acetyltransferase-acetate kinase pathway, acetyl-CoA => acetate (M00579)
  CAM (Crassulacean acid metabolism), dark (M00168)
  Pyruvate oxidation, pyruvate => acetyl-CoA (M00307)
  Methylcitrate cycle (M00982)
